One subsystem of AGORA2 Escherichia coli KTE147, a genome-scale metabolic model of Escherichia coli KTE147, version 2.01: 33 reactions and 42 genes.

- 2 isobutyryl-CoA(4-) + O2 → 2 2-Methylprop-2-enoyl-CoA + 2 Water in the cytosol. acyl-CoA dehydrogenase (Isobutiryl-CoA) (EC 1.3.8.1), encoded by A313_RS05835. MetaNetX MNXR428.
- L-leucine ⇌ (3R)-beta-Leucine in the cytosol. (2S)-alpha-Leucine 2,3-aminomutase, encoded by A313_RS17685.
- (R)-2,3-Dihydroxy-3-methylbutanoate → 3-methyl-2-oxobutanoate + Water in the cytosol. dihydroxy-acid dehydratase (2,3-dihydroxy-3-methylbutanoate) (EC 4.2.1.9), encoded by 1182726.3.2611.peg. MetaNetX MNXR68691.
- 3-Carboxy-3-hydroxy-4-methylpentanoate + Coenzyme A + proton ⇌ 3-methyl-2-oxobutanoate + Acetyl-CoA + Water in the cytosol. 3-methyl-2-oxobutanoate synthase (EC 2.3.3.13, 4.1.3.12), encoded by 1182726.3.3399.peg. MetaNetX MNXR3135.
- 2-Oxoglutarate + L-valine ⇌ 3-methyl-2-oxobutanoate + L-glutamate in the cytosol. Valine Transaminase (EC 2.6.1.42, 2.6.1.6), encoded by 1182726.3.2610_18.peg. KEGG R01214; MetaNetX MNXR96230.
- Pyruvate + L-valine ⇌ 3-methyl-2-oxobutanoate + L-alanine in the cytosol. Valine-pyruvate aminotransferase, reversible (EC 2.6.1.66), encoded by 1182726.3.2398.peg. MetaNetX MNXR5342.
- 2-Oxoglutarate + L-isoleucine ⇌ 3-methyl-2-oxopentanoate + L-glutamate in the cytosol. Isoleucine Transaminase (EC 2.6.1.42), encoded by 1182726.3.2610_18.peg. Rhea 24804; KEGG R02199; MetaNetX MNXR96228.
- 3-methyl-2-oxopentanoate + Coenzyme A + Nicotinamide adenine dinucleotide → 2-methylbutanoyl-CoA(4-) + Carbon dioxide + Nicotinamide adenine dinucleotide - reduced in the cytosol. 2-oxoisovalerate dehydrogenase (acylating; 3-methyl-2-oxopentanoate) (EC 1.2.1.25), no gene assigned. MetaNetX MNXR79602.
- 2 2-methylbutanoyl-CoA(4-) + O2 → 2 2-methylcrotonoyl-CoA(4-) + 2 Water in the cytosol. (S)-2-methylbutanoyl-CoA:oxygen 2,3-oxidoreductase (EC 1.3.8.1), encoded by A313_RS05835. MetaNetX MNXR79601.
- 2-Oxoglutarate + L-leucine ⇌ 4-methyl-2-oxopentanoate + L-glutamate in the cytosol. Leucine Transaminase (EC 2.6.1.42, 2.6.1.6, 2.6.1.67), encoded by 1182726.3.2610_18.peg. Rhea 18324; KEGG R01090; MetaNetX MNXR96229.
- 4-methyl-2-oxopentanoate + Coenzyme A + Nicotinamide adenine dinucleotide ⇌ Carbon dioxide + Isovaleryl-CoA + Nicotinamide adenine dinucleotide - reduced in the cytosol. 2-oxoisovalerate dehydrogenase (acylating; 4-methyl-2-oxopentaoate) (EC 1.2.1.25), no gene assigned. MetaNetX MNXR3955.
- 3-hydroxy-2-methylpropanoate + Nicotinamide adenine dinucleotide → 2-methyl-3-oxopropanoate + proton + Nicotinamide adenine dinucleotide - reduced in the cytosol. 3 hydroxyisobutyrate dehydrogenase (EC 1.1.1.31), encoded by A313_RS21310 or A313_RS17320 or A313_RS10000. MetaNetX MNXR2960.
- D-erythro-3-Methylmalate + Nicotinamide adenine dinucleotide → 2-Oxobutanoate + Carbon dioxide + Nicotinamide adenine dinucleotide - reduced in the cytosol. (2R,3S)-3-methylmalate:NAD+ oxidoreductase, encoded by 1182726.3.3398.peg.
- 2-Oxobutanoate + Hydroxy ethyl Thiamin diphosphate ⇌ (S)-2-Aceto-2-hydroxybutanoate + Thiamine diphosphate in the cytosol. (S)-2-Aceto-2-hydroxybutanoate pyruvate-lyase (carboxylating) (EC 2.2.1.6), encoded by 1182726.3.2520_7.peg or 1182726.3.2521_6.peg or 1182726.3.2608_6.peg or 1182726.3.2609_7.peg or 1182726.3.3405_6.peg or 1182726.3.3406_7.peg. MetaNetX MNXR79679.
- (S)-2-Aceto-2-hydroxybutanoate ⇌ (R)-3-Hydroxy-3-methyl-2-oxopentanoate in the cytosol. (S)-2-Aceto-2-hydroxybutanoate isomerase (EC 1.1.1.86, 5.4.99.3), encoded by (WP_000024951.1 or A313_RS10355) or (A313_RS10355 or WP_000024951.1). MetaNetX MNXR76597.
- (R)-2,3-Dihydroxy-3-methylpentanoate + Nicotinamide adenine dinucleotide phosphate ⇌ (R)-3-Hydroxy-3-methyl-2-oxopentanoate + proton + Nicotinamide adenine dinucleotide phosphate - reduced in the cytosol. (R)-2,3-Dihydroxy-3-methylpentanoate:NADP+ oxidoreductase (EC 1.1.1.86), encoded by (A313_RS10355 or WP_000024951.1) or (A313_RS10355 or WP_000024951.1). MetaNetX MNXR83171.
- (S)-2-Aceto-2-hydroxybutanoate + proton + Nicotinamide adenine dinucleotide phosphate - reduced ⇌ (R)-2,3-Dihydroxy-3-methylpentanoate + Nicotinamide adenine dinucleotide phosphate in the cytosol. ketol-acid reductoisomerase (2-Acetolactate) (EC 1.1.1.86), encoded by 1182726.3.2614.peg.
- (R)-2,3-Dihydroxy-3-methylpentanoate → 3-methyl-2-oxopentanoate + Water in the cytosol. Dihydroxy-acid dehydratase (2,3-dihydroxy-3-methylpentanoate) (EC 4.2.1.9), encoded by 1182726.3.2611.peg. MetaNetX MNXR79704.
- proton + Pyruvate + Thiamine diphosphate → Carbon dioxide + Hydroxy ethyl Thiamin diphosphate in the cytosol. pyruvatethiamin diphosphate acetaldehydetransferase (EC 2.2.1.6), encoded by ((A313_RS10385 or A313_RS06655 or A313_RS10820) and (A313_RS10825 or A313_RS06650 or A313_RS10380 or WP_001252744.1)) or (WP_000003820.1 or A313_RS06485) or (WP_000168458.1 or WP_000751627.1). MetaNetX MNXR73600.
- (S)-2-Acetolactate + Thiamine diphosphate ⇌ Hydroxy ethyl Thiamin diphosphate + Pyruvate in the cytosol. 2-Acetolactate pyruvate-lyase (carboxylating) (EC 2.2.1.6), encoded by 1182726.3.2520_7.peg or 1182726.3.2521_6.peg or 1182726.3.2608_6.peg or 1182726.3.2609_7.peg or 1182726.3.3405_6.peg or 1182726.3.3406_7.peg. MetaNetX MNXR70454.
- proton + 2 Pyruvate → (S)-2-Acetolactate + Carbon dioxide in the cytosol. acetolactate synthase (EC 2.2.1.6), encoded by WP_000751627.1 or WP_000168458.1. MetaNetX MNXR68259.
- (S)-2-Acetolactate ⇌ 2-Oxo-3-hydroxyisovalerate in the cytosol. (S)-2-Acetolactate isomerase (EC 5.4.99.3, 1.1.1.86), encoded by 1182726.3.2614.peg. MetaNetX MNXR74397.
- (R)-2,3-Dihydroxy-3-methylbutanoate + Nicotinamide adenine dinucleotide phosphate ⇌ 2-Oxo-3-hydroxyisovalerate + proton + Nicotinamide adenine dinucleotide phosphate - reduced in the cytosol. ketol-acid reductoisomerase (2,3-dihydroxy-3-methylbutanoate) (EC 1.1.1.86), encoded by 1182726.3.2614.peg. MetaNetX MNXR74267.
- (R)-2,3-Dihydroxy-3-methylbutanoate + Nicotinamide adenine dinucleotide phosphate ⇌ (S)-2-Acetolactate + proton + Nicotinamide adenine dinucleotide phosphate - reduced in the cytosol. ketol-acid reductoisomerase (2,3-dihydroxy-3-methylbutanoate) (EC 1.1.1.86), encoded by 1182726.3.2614.peg. MetaNetX MNXR69294.
- S-Acetyldihydrolipoamide + Thiamine diphosphate → Hydroxy ethyl Thiamin diphosphate + lipoamide in the cytosol. Lipoamide synthase (EC 1.2.4.1), encoded by WP_000003820.1 or A313_RS06485. MetaNetX MNXR79609.
- 3-Carboxy-2-hydroxy-4-methylpentanoate + Nicotinamide adenine dinucleotide ⇌ 3-Carboxy-4-methyl-2-oxopentanoate + proton + Nicotinamide adenine dinucleotide - reduced in the cytosol. 3-isopropylmalate dehydrogenase (EC 1.1.1.85), encoded by 1182726.3.3398.peg. MetaNetX MNXR3132.
- 3-Carboxy-4-methyl-2-oxopentanoate + proton → 4-methyl-2-oxopentanoate + Carbon dioxide in the cytosol. 2-Oxo-4-methyl-3-carboxypentanoate decarboxylation (EC 1.1.1.85), no gene assigned. MetaNetX MNXR3962.
- 3-Carboxy-2-hydroxy-4-methylpentanoate ⇌ 2-Isopropylmaleate + Water in the cytosol. 3-isopropylmalate dehydratase (EC 4.2.1.33), encoded by 1182726.3.3396_16.peg or 1182726.3.3397_15.peg. MetaNetX MNXR3134.
- 2-Isopropylmaleate + Water ⇌ 3-Carboxy-3-hydroxy-4-methylpentanoate in the cytosol. 2-isopropylmalate hydratase (EC 4.2.1.33), encoded by 1182726.3.3396_16.peg or 1182726.3.3397_15.peg. MetaNetX MNXR3133.
- 2-methylacetoacetyl-CoA(4-) + Coenzyme A → Acetyl-CoA + Propanoyl-CoA in the cytosol. 2-Methylacetyl-CoA thiolase (EC 2.3.1.16), encoded by A313_RS17875 or WP_000531946.1 or A313_RS10005 or A313_RS21305 or A313_RS17315 or WP_000438698.1. MetaNetX MNXR342.
- proton + (S)-methylmalonyl-CoA(5-) → Carbon dioxide + Propanoyl-CoA in the cytosol. Methylmalonyl Coenzyme A Decarboxylase (EC 4.1.1.9), encoded by A313_RS14715 or WP_001604823.1. MetaNetX MNXR74464.
- L-erythro-3-Methylmalyl-CoA ⇌ Water + proton + Mesaconyl-CoA in the cytosol. (2R,3S)-2-methylmalyl-CoA hydro-lyase (2-methylfumaryl-CoA-forming), encoded by A313_RS10000 or A313_RS17320.
- Acetoacetate + Succinyl-CoA → Acetoacetyl-CoA + Succinate in the cytosol. 3-oxoacid CoA-transferase (Succinyl-CoA: acetoacetate) (EC 2.8.3.5), encoded by A313_RS21300 or A313_RS21295.

Genes: A313_RS10355, WP_000024951.1, 1182726.3.3399.peg, 1182726.3.2520_7.peg, 1182726.3.2521_6.peg, 1182726.3.2608_6.peg, 1182726.3.2609_7.peg, 1182726.3.3405_6.peg, 1182726.3.3406_7.peg, WP_000751627.1, WP_000168458.1, A313_RS10385, A313_RS06655, A313_RS10820, A313_RS10825, A313_RS06650, A313_RS10380, WP_001252744.1, WP_000003820.1, A313_RS06485, A313_RS05835, 1182726.3.2614.peg, A313_RS17685, 1182726.3.2611.peg, A313_RS21310, A313_RS17320, A313_RS10000, 1182726.3.2610_18.peg, 1182726.3.3398.peg, 1182726.3.3396_16.peg, 1182726.3.3397_15.peg, A313_RS17875, WP_000531946.1, A313_RS10005, A313_RS21305, A313_RS17315, WP_000438698.1, A313_RS14715, WP_001604823.1, A313_RS21300, A313_RS21295, 1182726.3.2398.peg

Subsystem: Valine, leucine, and isoleucine metabolism